One subsystem of Model Exported from COBRA Toolbox (hongzhonglu/yeast_GEM_multi_omics_analysis), a genome-scale metabolic model of Saccharomyces cerevisiae S288C: 29 reactions and 2 genes.

- (1->3)-beta-D-glucan (s_0001) <=> (1->3)-beta-D-glucan (s_0002) in the cytoplasm. (1->3)-beta-D-glucan transport, no gene assigned.
- choline (s_0511) <=> choline (s_0512) in the cytoplasm. choline transport, encoded by HNM1 or PNS1.
- ATP (s_0434) <=> ATP (s_2856) in the cytoplasm. ATP transport, cytoplasm-cell envelope, no gene assigned.
- ADP (s_0394) <=> ADP (s_3324) in the cytoplasm. ADP transport, cytoplasm-cell envelope, no gene assigned.
- H+ (s_0794) <=> H+ (s_0793) in the cytoplasm. H+ transport, cytoplasm-cell envelope, no gene assigned.
- palmitate (s_3463) <=> palmitate (s_1286) in the cytoplasm. palmitate transport, cell envelope-cytoplasm, no gene assigned.
- palmitoleate (s_3451) <=> palmitoleate (s_1293) in the cytoplasm. palmitoleate transport, cell envelope-cytoplasm, no gene assigned.
- stearate (s_3464) <=> stearate (s_1449) in the cytoplasm. stearate transport, cell envelope-cytoplasm, no gene assigned.
- oleate (s_3459) <=> oleate (s_1260) in the cytoplasm. oleate transport, cell envelope-cytoplasm, no gene assigned.
- icosanoyl-CoA (s_2861) <=> icosanoyl-CoA (s_2878) in the cytoplasm. icosanoyl-CoA transport, cell envelope-cytoplasm, no gene assigned.
- docosanoyl-CoA (s_2863) <=> docosanoyl-CoA (s_2880) in the cytoplasm. docosanoyl-CoA transport, cell envelope-cytoplasm, no gene assigned.
- tetracosanoyl-CoA (s_2865) <=> tetracosanoyl-CoA (s_1479) in the cytoplasm. tetracosanoyl-CoA transport, cell envelope-cytoplasm, no gene assigned.
- hexacosanoyl-CoA (s_2867) <=> hexacosanoyl-CoA (s_0816) in the cytoplasm. hexacosanoyl-CoA transport, cell envelope-cytoplasm, no gene assigned.
- 1-phosphatidyl-1D-myo-inositol 4,5-bisphosphate (1-16:0, 2-16:1) (s_3408) <=> 1-phosphatidyl-1D-myo-inositol 4,5-bisphosphate (1-16:0, 2-16:1) (s_3496) in the cytoplasm. 1-phosphatidyl-1D-myo-inositol 4,5-bisphosphate (1-16:0, 2-16:1) transport, cell envelope-cytoplasm, no gene assigned.
- 1-phosphatidyl-1D-myo-inositol 4,5-bisphosphate (1-16:1, 2-16:1) (s_3409) <=> 1-phosphatidyl-1D-myo-inositol 4,5-bisphosphate (1-16:1, 2-16:1) (s_3499) in the cytoplasm. 1-phosphatidyl-1D-myo-inositol 4,5-bisphosphate (1-16:1, 2-16:1) transport, cell envelope-cytoplasm, no gene assigned.
- 1-phosphatidyl-1D-myo-inositol 4,5-bisphosphate (1-18:0, 2-16:1) (s_3410) <=> 1-phosphatidyl-1D-myo-inositol 4,5-bisphosphate (1-18:0, 2-16:1) (s_3501) in the cytoplasm. 1-phosphatidyl-1D-myo-inositol 4,5-bisphosphate (1-18:0, 2-16:1) transport, cell envelope-cytoplasm, no gene assigned.
- 1-phosphatidyl-1D-myo-inositol 4,5-bisphosphate (1-18:1, 2-16:1) (s_3411) <=> 1-phosphatidyl-1D-myo-inositol 4,5-bisphosphate (1-18:1, 2-16:1) (s_3503) in the cytoplasm. 1-phosphatidyl-1D-myo-inositol 4,5-bisphosphate (1-18:1, 2-16:1) transport, cell envelope-cytoplasm, no gene assigned.
- 1-phosphatidyl-1D-myo-inositol 4,5-bisphosphate (1-16:0, 2-18:1) (s_3412) <=> 1-phosphatidyl-1D-myo-inositol 4,5-bisphosphate (1-16:0, 2-18:1) (s_3505) in the cytoplasm. 1-phosphatidyl-1D-myo-inositol 4,5-bisphosphate (1-16:0, 2-18:1) transport, cell envelope-cytoplasm, no gene assigned.
- 1-phosphatidyl-1D-myo-inositol 4,5-bisphosphate (1-16:1, 2-18:1) (s_3413) <=> 1-phosphatidyl-1D-myo-inositol 4,5-bisphosphate (1-16:1, 2-18:1) (s_3507) in the cytoplasm. 1-phosphatidyl-1D-myo-inositol 4,5-bisphosphate (1-16:1, 2-18:1) transport, cell envelope-cytoplasm, no gene assigned.
- 1-phosphatidyl-1D-myo-inositol 4,5-bisphosphate (1-18:0, 2-18:1) (s_3414) <=> 1-phosphatidyl-1D-myo-inositol 4,5-bisphosphate (1-18:0, 2-18:1) (s_3509) in the cytoplasm. 1-phosphatidyl-1D-myo-inositol 4,5-bisphosphate (1-18:0, 2-18:1) transport, cell envelope-cytoplasm, no gene assigned.
- 1-phosphatidyl-1D-myo-inositol 4,5-bisphosphate (1-18:1, 2-18:1) (s_3415) <=> 1-phosphatidyl-1D-myo-inositol 4,5-bisphosphate (1-18:1, 2-18:1) (s_3511) in the cytoplasm. 1-phosphatidyl-1D-myo-inositol 4,5-bisphosphate (1-18:1, 2-18:1) transport, cell envelope-cytoplasm, no gene assigned.
- 1-phosphatidyl-1D-myo-inositol 4-phosphate (1-16:0, 2-16:1) (s_3325) <=> 1-phosphatidyl-1D-myo-inositol 4-phosphate (1-16:0, 2-16:1) (s_3576) in the cytoplasm. 1-phosphatidyl-1D-myo-inositol 4-phosphate (1-16:0, 2-16:1) transport, cell envelope-cytoplasm, no gene assigned.
- 1-phosphatidyl-1D-myo-inositol 4-phosphate (1-16:1, 2-16:1) (s_3327) <=> 1-phosphatidyl-1D-myo-inositol 4-phosphate (1-16:1, 2-16:1) (s_3577) in the cytoplasm. 1-phosphatidyl-1D-myo-inositol 4-phosphate (1-16:1, 2-16:1) transport, cell envelope-cytoplasm, no gene assigned.
- 1-phosphatidyl-1D-myo-inositol 4-phosphate (1-18:0, 2-16:1) (s_3329) <=> 1-phosphatidyl-1D-myo-inositol 4-phosphate (1-18:0, 2-16:1) (s_3578) in the cytoplasm. 1-phosphatidyl-1D-myo-inositol 4-phosphate (1-18:0, 2-16:1) transport, cell envelope-cytoplasm, no gene assigned.
- 1-phosphatidyl-1D-myo-inositol 4-phosphate (1-18:1, 2-16:1) (s_3331) <=> 1-phosphatidyl-1D-myo-inositol 4-phosphate (1-18:1, 2-16:1) (s_3579) in the cytoplasm. 1-phosphatidyl-1D-myo-inositol 4-phosphate (1-18:1, 2-16:1) transport, cell envelope-cytoplasm, no gene assigned.
- 1-phosphatidyl-1D-myo-inositol 4-phosphate (1-16:0, 2-18:1) (s_3333) <=> 1-phosphatidyl-1D-myo-inositol 4-phosphate (1-16:0, 2-18:1) (s_3580) in the cytoplasm. 1-phosphatidyl-1D-myo-inositol 4-phosphate (1-16:0, 2-18:1) transport, cell envelope-cytoplasm, no gene assigned.
- 1-phosphatidyl-1D-myo-inositol 4-phosphate (1-16:1, 2-18:1) (s_3335) <=> 1-phosphatidyl-1D-myo-inositol 4-phosphate (1-16:1, 2-18:1) (s_3581) in the cytoplasm. 1-phosphatidyl-1D-myo-inositol 4-phosphate (1-16:1, 2-18:1) transport, cell envelope-cytoplasm, no gene assigned.
- 1-phosphatidyl-1D-myo-inositol 4-phosphate (1-18:0, 2-18:1) (s_3337) <=> 1-phosphatidyl-1D-myo-inositol 4-phosphate (1-18:0, 2-18:1) (s_3582) in the cytoplasm. 1-phosphatidyl-1D-myo-inositol 4-phosphate (1-18:0, 2-18:1) transport, cell envelope-cytoplasm, no gene assigned.
- 1-phosphatidyl-1D-myo-inositol 4-phosphate (1-18:1, 2-18:1) (s_3339) <=> 1-phosphatidyl-1D-myo-inositol 4-phosphate (1-18:1, 2-18:1) (s_3583) in the cytoplasm. 1-phosphatidyl-1D-myo-inositol 4-phosphate (1-18:1, 2-18:1) transport, cell envelope-cytoplasm, no gene assigned.

Genes: HNM1, PNS1

Subsystem: Transport [c, ce]